Transport of unknown mechanism in Burkholderia gladioli
Subsystem of Burkholderia.gladioli_7_model (LanCong07/maize), a genome-scale metabolic model of Burkholderia gladioli. It holds 3 reactions.
The model file names no subsystems; reactions are grouped by the subsystem or pathway that their identifiers have in BiGG, VMH, KEGG or MetaCyc, so a group may be only a fragment of its pathway.

Boundary reactions, extracellular space, both ways: 2-Oxoglutarate; Thiamin.

Boundary reactions, cytosol, leaves the system: Isocaproate.